One subsystem of AGORA2 Escherichia coli DEC9E, a genome-scale metabolic model of Escherichia coli DEC9E, version 2.01: 11 reactions and 10 genes.

1. 1-Phosphatidyl-1D-Myo-Inositol-3, 4-Bisphosphate 4-Phosphohydrolase, EC 3.1.3.66
   H2O + 1-phosphatidyl-1D-myo-inositol 3,4-bisphosphate(5-) => 1-phosphatidyl-1D-myo-inositol 3-phosphate(3-) + phosphate  (cytosol)
   Genes: BE89_RS00990

2. Inositol-1, 4, 5-Trisphosphate 3-Kinase
   ATP + 1D-myo-inositol 1,4,5-trisphosphate(6-) => ADP + H+ + 1D-myo-inositol 1,3,4,5-tetrakisphosphate(8-)  (cytosol)
   Genes: BE89_RS19695 or WP_000570572.1

3. Inositol-1, 3, 4, 5-Trisphosphate 5-Phosphatase
   H2O + 1D-myo-inositol 1,3,4,5-tetrakisphosphate(8-) => 1D-myo-inositol 1,3,4-trisphosphate(6-) + phosphate  (cytosol)
   Genes: WP_000589449.1

4. Inositol-1, 4, 5-Trisphosphate 5-Phosphatase
   H2O + 1D-myo-inositol 1,4,5-trisphosphate(6-) => (1R,2R,3R,4R,5R,6S)-2,3,5,6-tetrahydroxy-4-(phosphonatooxy)cyclohexyl phosphate + phosphate  (cytosol)
   Genes: WP_000589449.1

5. Myo-Inositol 1-Phosphatase, EC 3.1.3.25
   H2O + 1D-myo-inositol 1-phosphate(2-) => myo-inositol + phosphate  (cytosol)
   Genes: BE89_RS10195

6. Inositol-3, 4-Bisphosphate 4-Phosphatase, EC 3.1.3.66
   H2O + 1D-myo-Inositol 3,4-bisphosphate => 1D-myo-inositol 3-phosphate(2-) + phosphate  (cytosol)
   Genes: BE89_RS00990

7. Myo-Inositol 3-Phosphatase, EC 3.1.3.25
   H2O + 1D-myo-inositol 3-phosphate(2-) => myo-inositol + phosphate  (cytosol)
   Genes: BE89_RS10195

8. Myo-Inositol 4-Phosphatase, EC 3.1.3.25
   H2O + 1D-myo-inositol 4-phosphate(2-) => myo-inositol + phosphate  (cytosol)
   Genes: BE89_RS10195

9. myo-Inositol-hexakisphosphate 6-phosphohydrolase
   H2O + myo-inositol hexakisphosphate(12-) <=> myo-inositol 1,3,4,5,6-pentakisphosphate(10-) + phosphate  (cytosol)
   Genes: WP_001132955.1 or BE89_RS00105

10. Phosphatidylinositol-3,4,5-trisphosphate 3-phosphohydrolase
   H2O + 1-phosphatidyl-1D-myo-inositol 3,4,5-trisphosphate(7-) <=> phosphatidylinositol 4,5-bisphosphate + phosphate  (cytosol)
   Genes: WP_000949112.1

11. ATP:1-phosphatidyl-1D-myo-inositol-4-phosphate 5-phosphotransferase
   ATP + 1-phosphatidyl-1D-myo-inositol 4-phosphate(3-) <=> ADP + H+ + phosphatidylinositol 4,5-bisphosphate  (cytosol)
   Genes: WP_000818618.1 or WP_000193393.1

Genes: BE89_RS00990, WP_000589449.1, BE89_RS19695, WP_000570572.1, BE89_RS10195, WP_001132955.1, BE89_RS00105, WP_000949112.1, WP_000818618.1, WP_000193393.1

Subsystem: Inositol phosphate metabolism